Glycolysis / Gluconeogenesis in an organism or community that the file does not name
Subsystem of bin_16_metaspades (gzampieri/coco_paper), a genome-scale metabolic model of an organism or community that the file does not name. It holds 16 reactions and 23 genes.
The model file names no subsystems; reactions are grouped by the subsystem or pathway that their identifiers have in BiGG, VMH, KEGG or MetaCyc, so a group may be only a fragment of its pathway.

- D-Glycerate 2-phosphate <-> H2O + Phosphoenolpyruvate in the cytosol. Enolase (EC 4.2.1.11), encoded by bin_16_metaspades__67_1 or bin_16_metaspades__79_3.
- ADP + H+ + Phosphoenolpyruvate -> ATP + Pyruvate in the cytosol. Pyruvate kinase (EC 2.7.1.40), encoded by bin_16_metaspades__4_33.
- CoA + NAD+ + Pyruvate -> Acetyl-CoA + CO2 + NADH in the cytosol. Pyruvate dehydrogenase (EC 2.3.1.12), encoded by bin_16_metaspades__114_2 or bin_16_metaspades__1_65 or bin_16_metaspades__4_15 or (bin_16_metaspades__1_65 and bin_16_metaspades__4_11 and bin_16_metaspades__4_15) or (bin_16_metaspades__4_11 and bin_16_metaspades__4_12 and bin_16_metaspades__65_5).
- NAD+ + Dihydrolipolprotein -> H+ + NADH + Lipoylprotein in the cytosol. Glycine-cleavage complex (EC 1.8.1.4), encoded by bin_16_metaspades__1_65.
- ATP + D-Glucose -> ADP + D-Glucose 6-phosphate + H+ in the cytosol. Hexokinase (D-glucose:ATP) (EC 2.7.1.2), encoded by bin_16_metaspades__3_26.
- D-Glucose 6-phosphate <-> D-Fructose 6-phosphate in the cytosol. Glucose-6-phosphate isomerase (EC 5.3.1.9), no gene assigned.
- D-Fructose 6-phosphate <-> Dihydroxyacetone + Glyceraldehyde 3-phosphate in the cytosol. Fructose 6-phosphate aldolase (EC 4.1.2), no gene assigned.
- Glyceraldehyde 3-phosphate + NAD+ + Phosphate <-> 3-Phospho-D-glyceroyl phosphate + H+ + NADH in the cytosol. Glyceraldehyde-3-phosphate dehydrogenase (EC 1.2.1.59), encoded by bin_16_metaspades__12_18.
- 3-Phospho-D-glycerate + ATP <-> 3-Phospho-D-glyceroyl phosphate + ADP in the cytosol. Phosphoglycerate kinase (EC 2.7.2.3), encoded by bin_16_metaspades__12_17.
- Dihydroxyacetone phosphate <-> Glyceraldehyde 3-phosphate in the cytosol. Triose-phosphate isomerase (EC 5.3.1.1), encoded by bin_16_metaspades__12_16 or bin_16_metaspades__12_17.
- ATP + D-Fructose 6-phosphate -> ADP + D-Fructose 1,6-bisphosphate + H+ in the cytosol. Phosphofructokinase (EC 2.7.1.11), encoded by bin_16_metaspades__4_22 or bin_16_metaspades__4_23 or bin_16_metaspades__6_35.
- D-Fructose 1,6-bisphosphate + H2O -> D-Fructose 6-phosphate + Phosphate in the cytosol. Fructose-bisphosphatase (EC 3.1.3.11), encoded by bin_16_metaspades__18_11.
- D-Glycerate 2-phosphate <-> 3-Phospho-D-glycerate in the cytosol. Phosphoglycerate mutase (EC 5.4.2.12), encoded by bin_16_metaspades__8_33 or bin_16_metaspades__8_34.
- Glycogen + Phosphate -> D-Glucose 1-phosphate in the cytosol. Glycogen phosphorylase, encoded by bin_16_metaspades__8_15.
- ATP + D-Glucose 1-phosphate + H+ -> ADPglucose + Diphosphate in the cytosol. Glucose-1-phosphate adenylyltransferase (EC 2.7.7.27), encoded by bin_16_metaspades__1_24 or bin_16_metaspades__1_25.
- ADPglucose -> ADP + Glycogen + H+ in the cytosol. Glycogen synthase (ADPGlc) (EC 2.4.1.21), encoded by bin_16_metaspades__5_8.